One subsystem of EMBL GEMs Escherichia coli O104 H4 str 2011C 3493, a genome-scale metabolic model of Escherichia coli O104 H4 str 2011C 3493: 43 reactions and 31 genes.
The model file names no subsystems; reactions are grouped by the subsystem or pathway that their identifiers have in BiGG, VMH, KEGG or MetaCyc, so a group may be only a fragment of its pathway.

1. 1,4-alpha-D-glucan transport via diffusion (extracellular to periplasm) irreversible, EC 2.4.1.161
   1,4-alpha-D-glucan [extracellular space] → 1,4-alpha-D-glucan [periplasm]
   Genes: YP_006781385.1

2. 3,4DHBZt2
   3,4-Dihydroxybenzoate [extracellular space] ⇌ 3,4-Dihydroxybenzoate [periplasm]

3. 4-Hydroxybenzoate transport (extracellular)
   4-Hydroxybenzoate [extracellular space] ⇌ 4-Hydroxybenzoate [periplasm]
   Genes: YP_006776954.1 or YP_006777989.1

4. N-acetylneuraminate transport via diffusion (extracellular to periplasm)
   N-Acetylneuraminate [extracellular space] ⇌ N-Acetylneuraminate [periplasm]
   Genes: YP_006778379.1 or YP_006780013.1 or YP_006780206.1

5. Adenosine transport via diffusion (extracellular to periplasm)
   Adenosine [extracellular space] ⇌ Adenosine [periplasm]
   Genes: YP_006780560.1

6. Arsenate transporter (extracellular to periplasm)
   Arsenate [extracellular space] ⇌ Arsenate [periplasm]
   Genes: YP_006776954.1 or YP_006777989.1

7. Benzoate transport via diffusion (extracellular to periplasm)
   Benzoate [extracellular space] ⇌ Benzoate [periplasm]
   Genes: YP_006776954.1 or YP_006777989.1

8. Chloramphenicol transport via TolC system
   Chloramphenicol [periplasm] + H+ [periplasm] → H+ [cytosol] + Chloramphenicol [extracellular space]
   Genes: (YP_006776998.1 and YP_006777484.1 and YP_006780507.1) or (YP_006777484.1 and YP_006778128.1 and YP_006780507.1) or (YP_006777484.1 and YP_006780507.1 and YP_006780508.1)

9. Deoxyadenosine transport via diffusion (extracellular to periplasm)
   Deoxyadenosine [extracellular space] ⇌ Deoxyadenosine [periplasm]
   Genes: YP_006780560.1

10. Deoxycytidine transport via diffusion (extracellular to periplasm)
   Deoxycytidine [extracellular space] ⇌ Deoxycytidine [periplasm]
   Genes: YP_006780560.1

11. Fatty acid (dodecanoate) transport via facilitated irreversible diffusion (extracellular to periplasm)
   Dodecanoate (n-C12:0) [extracellular space] → Dodecanoate (n-C12:0) [periplasm]
   Genes: YP_006778262.1

12. Doxorubicin transport via TolC system
   Doxorubicin [periplasm] + H+ [periplasm] → H+ [cytosol] + Doxorubicin [extracellular space]
   Genes: (YP_006776998.1 and YP_006777484.1 and YP_006780507.1) or (YP_006777484.1 and YP_006778128.1 and YP_006780507.1) or (YP_006777484.1 and YP_006780507.1 and YP_006780508.1)

13. Deoxyuridine transport via diffusion (extracellular to periplasm)
   Deoxyuridine [extracellular space] ⇌ Deoxyuridine [periplasm]
   Genes: YP_006780560.1

14. Ferric-dicitrate transport via ton system (extracellular)
   Fe(III)dicitrate [extracellular space] + H+ [periplasm] → H+ [cytosol] + Fe(III)dicitrate [periplasm]
   Genes: YP_006777509.1 and YP_006777510.1 and YP_006779563.1 and YP_006781066.1

15. Ferric 2,3-dihydroxybenzoylserine transport via ton system (extracellular)
   Ferric 2,3-dihydroxybenzoylserine [extracellular space] + H+ [periplasm] → H+ [cytosol] + Ferric 2,3-dihydroxybenzoylserine [periplasm]
   Genes: (YP_006777509.1 and YP_006777510.1 and YP_006778439.1 and YP_006779563.1) or (YP_006777509.1 and YP_006777510.1 and YP_006779563.1 and YP_006780139.1)

16. Fe-enterobactin transport via ton system (extracellular)
   Fe-enterobactin [extracellular space] + H+ [periplasm] → H+ [cytosol] + Fe-enterobactin [periplasm]
   Genes: YP_006777509.1 and YP_006777510.1 and YP_006779563.1 and YP_006780407.1

17. Ferroxamine transport via ton system (extracellular)
   Ferroxamine [extracellular space] + H+ [periplasm] → H+ [cytosol] + Ferroxamine [periplasm]
   Genes: (YP_006777509.1 and YP_006777510.1 and YP_006779335.1 and YP_006779563.1) or (YP_006777509.1 and YP_006777510.1 and YP_006779563.1 and YP_006780826.1)

18. Fusidic acid transport via TolC system
   Fusidic acid [periplasm] + H+ [periplasm] → H+ [cytosol] + Fusidic acid [extracellular space]
   Genes: (YP_006776998.1 and YP_006777484.1 and YP_006780507.1) or (YP_006777484.1 and YP_006778128.1 and YP_006780507.1) or (YP_006777484.1 and YP_006780507.1 and YP_006780508.1)

19. Guanine transport via diffusion (extracellular to periplasm)
   Guanine [extracellular space] ⇌ Guanine [periplasm]
   Genes: YP_006776954.1 or YP_006777989.1 or YP_006780560.1

20. Hexadecanoate transport via facilitated irreversible diffusion (extracellular to periplasm)
   Hexadecanoate (n-C16:0) [extracellular space] → Hexadecanoate (n-C16:0) [periplasm]
   Genes: YP_006778262.1

21. Hexadecenoate transport via facilitated irreversible diffusion (extracellular to periplasm)
   Hexadecenoate (n-C16:1) [extracellular space] → Hexadecenoate (n-C16:1) [periplasm]
   Genes: YP_006778262.1

22. 4-hydroxyphenylacetate transport via diffusion (extracellular to periplasm)
   4-Hydroxyphenylacetate [extracellular space] ⇌ 4-Hydroxyphenylacetate [periplasm]
   Genes: YP_006778379.1 or YP_006779114.1 or YP_006779316.1 or YP_006779404.1 or YP_006779648.1 or YP_006780013.1 or YP_006780206.1 or YP_006780577.1 or YP_006780718.1

23. Inosine transport via diffusion (extracellular to periplasm)
   Inosine [extracellular space] ⇌ Inosine [periplasm]
   Genes: YP_006780560.1

24. Maltohexaose transport via diffusion (extracellular to periplasm) irreversible
   Maltohexaose [extracellular space] → Maltohexaose [periplasm]
   Genes: YP_006781385.1

25. MaltopentaoseMaltotriose transport via diffusion (extracellular to periplasm) irreversible
   Maltopentaose [extracellular space] → Maltopentaose [periplasm]
   Genes: YP_006781385.1

26. MaltoseMaltotriose transport via diffusion (extracellular to periplasm) irreversible
   Maltose [extracellular space] → Maltose [periplasm]
   Genes: YP_006781385.1

27. Maltotriose transport via diffusion (extracellular to periplasm) irreversible
   Maltotriose [extracellular space] → Maltotriose [periplasm]
   Genes: YP_006781385.1

28. MaltotetraoseMaltotriose transport via diffusion (extracellular to periplasm) irreversible
   Maltotetraose [extracellular space] → Maltotetraose [periplasm]
   Genes: YP_006781385.1

29. Minocycline transport via TolC system
   H+ [periplasm] + Minocycline [periplasm] → H+ [cytosol] + Minocycline [extracellular space]
   Genes: (YP_006776998.1 and YP_006777484.1 and YP_006780507.1) or (YP_006777484.1 and YP_006778128.1 and YP_006780507.1) or (YP_006777484.1 and YP_006780507.1 and YP_006780508.1)

30. Myo-inositol phosphate transport via diffusion (extracellular to periplasm)
   Myo-Inositol hexakisphosphate [extracellular space] → Myo-Inositol hexakisphosphate [periplasm]

31. Octadecanoate transport via facilitated irreversible diffusion (extracellular to periplasm)
   Octadecanoate (n-C18:0) [extracellular space] → Octadecanoate (n-C18:0) [periplasm]
   Genes: YP_006778262.1

32. Octadecenoate (n-C18:1) transport via facilitated irreversible diffusion (extracellular to periplasm)
   Octadecenoate (n-C18:1) [extracellular space] → Octadecenoate (n-C18:1) [periplasm]
   Genes: YP_006778262.1

33. Oxalate:Formate antiporter (extracellular to periplasm)
   Oxalate [extracellular space] ⇌ Oxalate [periplasm]
   Genes: YP_006776954.1 or YP_006777989.1

34. Salmochelin S4 Fe III transport via ton system extracellular
   H+ [periplasm] + Salmochelin-S4-Fe-III [extracellular space] → H+ [cytosol] + Salmochelin-S4-Fe-III [periplasm]
   Genes: (YP_006777509.1 and YP_006777510.1 and YP_006778439.1 and YP_006779563.1) or (YP_006777509.1 and YP_006777510.1 and YP_006779563.1 and YP_006780407.1) or (YP_006778305.1 and YP_006780407.1 and YP_006781662.1 and YP_006781663.1)

35. Toluene  outer membrane porin transport
   Toluene [extracellular space] ⇌ Toluene [periplasm]
   Genes: YP_006776954.1 or YP_006777989.1

36. Tetradecanoate transport via facilitated irreversible diffusion (extracellular to periplasm)
   Tetradecanoate (n-C14:0) [extracellular space] → Tetradecanoate (n-C14:0) [periplasm]
   Genes: YP_006778262.1

37. Tetradecenoate transport via facilitated irreversible diffusion (extracellular to periplasm)
   Tetradecenoate (n-C14:1) [extracellular space] → Tetradecenoate (n-C14:1) [periplasm]
   Genes: YP_006778262.1

38. Tetracycline transport via TolC system
   H+ [periplasm] + Tetracycline [periplasm] → H+ [cytosol] + Tetracycline [extracellular space]
   Genes: (YP_006776998.1 and YP_006777484.1 and YP_006780507.1) or (YP_006777484.1 and YP_006778128.1 and YP_006780507.1) or (YP_006777484.1 and YP_006780507.1 and YP_006780508.1)

39. Uridine transport via diffusion (extracellular to periplasm)
   Uridine [extracellular space] ⇌ Uridine [periplasm]
   Genes: YP_006780560.1

40. Novobiocin transport via diffusion (extracellular to periplasm)
   Novobiocin [extracellular space] ⇌ Novobiocin [periplasm]
   Genes: none (spontaneous)

41. Novobiocin transport via TolC system
   H+ [periplasm] + Novobiocin [periplasm] → H+ [cytosol] + Novobiocin [extracellular space]
   Genes: (YP_006776998.1 and YP_006777484.1 and YP_006780507.1) or (YP_006777484.1 and YP_006778128.1 and YP_006780507.1) or (YP_006777484.1 and YP_006780507.1 and YP_006780508.1)

42. Rifampin transport via diffusion (extracellular to periplasm)
   Rifampin [extracellular space] ⇌ Rifampin [periplasm]
   Genes: none (spontaneous)

43. Rifampin transport via TolC system
   H+ [periplasm] + Rifampin [periplasm] → H+ [cytosol] + Rifampin [extracellular space]
   Genes: (YP_006776998.1 and YP_006777484.1 and YP_006780507.1) or (YP_006777484.1 and YP_006778128.1 and YP_006780507.1) or (YP_006777484.1 and YP_006780507.1 and YP_006780508.1)

Subsystem: Transport, Outer Membrane